Biosynthesis of amino acids - Rhizobium johnstonii
KEGG pathway rle01230
Organism: Rhizobium johnstonii (Prokaryotes > Bacteria > Alphaproteobacteria > Rhizobium)
The steps and any description are KEGG's general ones. This genome's genes are matched to them by orthology.
Class: Pathway map

Valine/isoleucine biosynthesis, pyruvate => valine / 2-oxobutanoate => isoleucine (module M00019, complete in this genome)
1) Pyruvate => (S)-2-Acetolactate. (S)-2-Acetolactate + CO2 <=> 2 Pyruvate (R00226, EC 2.2.1.6). Catalysed by acetolactate synthase I/II/III large subunit: ilvI (RL2442), ilvI (RL3245), ilvG (RL3338), pRL100055, budB (pRL120271); acetolactate synthase I/III small subunit: ilvH (RL3244).
2) (S)-2-Acetolactate <=> 3-Hydroxy-3-methyl-2-oxobutanoic acid (R05071, EC 1.1.1.86). Catalysed by ketol-acid reductoisomerase: ilvC (RL3205).
3) 3-Hydroxy-3-methyl-2-oxobutanoic acid => (R)-2,3-Dihydroxy-3-methylbutanoate. (R)-2,3-Dihydroxy-3-methylbutanoate + NADP+ <=> 3-Hydroxy-3-methyl-2-oxobutanoic acid + NADPH + H+ (R04440, EC 1.1.1.86). Catalysed by ketol-acid reductoisomerase: ilvC.
* Alternative to steps 2-3: (S)-2-Acetolactate => (R)-2,3-Dihydroxy-3-methylbutanoate. (R)-2,3-Dihydroxy-3-methylbutanoate + NADP+ <=> (S)-2-Acetolactate + NADPH + H+ (R04439, EC 1.1.1.86). Catalysed by ketol-acid reductoisomerase: ilvC.
4) (R)-2,3-Dihydroxy-3-methylbutanoate => 3-Methyl-2-oxobutanoic acid. (R)-2,3-Dihydroxy-3-methylbutanoate <=> 3-Methyl-2-oxobutanoic acid + H2O (R04441, EC 4.2.1.9). Catalysed by dihydroxy-acid dehydratase: ilvD1 (RL1803).
5) 3-Methyl-2-oxobutanoic acid <=> L-Valine. L-Valine + 2-Oxoglutarate <=> 3-Methyl-2-oxobutanoic acid + L-Glutamate (R01214, EC 2.6.1.42). Catalysed by branched-chain amino acid aminotransferase: ilvE (RL1326), ilvE1 (RL3200).
6) New starting compound: 2-Oxobutanoate => (S)-2-Aceto-2-hydroxybutanoate. Pyruvate + 2-Oxobutanoate <=> (S)-2-Aceto-2-hydroxybutanoate + CO2 (R08648, EC 2.2.1.6). Catalysed by acetolactate synthase I/II/III large subunit: ilvI, ilvG, pRL100055, budB; acetolactate synthase I/III small subunit: ilvH.
7) (S)-2-Aceto-2-hydroxybutanoate <=> (R)-3-Hydroxy-3-methyl-2-oxopentanoate (R05069, EC 1.1.1.86). Catalysed by ketol-acid reductoisomerase: ilvC.
8) (R)-3-Hydroxy-3-methyl-2-oxopentanoate => (R)-2,3-Dihydroxy-3-methylpentanoate. (R)-2,3-Dihydroxy-3-methylpentanoate + NADP+ <=> (R)-3-Hydroxy-3-methyl-2-oxopentanoate + NADPH + H+ (R05068, EC 1.1.1.86). Catalysed by ketol-acid reductoisomerase: ilvC.
9) (R)-2,3-Dihydroxy-3-methylpentanoate => (S)-3-Methyl-2-oxopentanoic acid. (R)-2,3-Dihydroxy-3-methylpentanoate <=> (S)-3-Methyl-2-oxopentanoic acid + H2O (R05070, EC 4.2.1.9). Catalysed by dihydroxy-acid dehydratase: ilvD1.
10) (S)-3-Methyl-2-oxopentanoic acid <=> L-Isoleucine. L-Isoleucine + 2-Oxoglutarate <=> (S)-3-Methyl-2-oxopentanoic acid + L-Glutamate (R02199, EC 2.6.1.42). Catalysed by branched-chain amino acid aminotransferase: ilvE, ilvE1.

Lysine biosynthesis, succinyl-DAP pathway, aspartate => lysine (module M00016, complete in this genome)
1) L-Aspartate => 4-Phospho-L-aspartate. ATP + L-Aspartate <=> ADP + 4-Phospho-L-aspartate (R00480, EC 2.7.2.4). Catalysed by aspartate kinase: aspC (RL4284).
2) 4-Phospho-L-aspartate => L-Aspartate 4-semialdehyde. L-Aspartate 4-semialdehyde + Orthophosphate + NADP+ <=> 4-Phospho-L-aspartate + NADPH + H+ (R02291, EC 1.2.1.11). Catalysed by aspartate-semialdehyde dehydrogenase: asd (RL4715).
3) L-Aspartate 4-semialdehyde => (2S,4S)-4-Hydroxy-2,3,4,5-tetrahydrodipicolinate. L-Aspartate 4-semialdehyde + Pyruvate <=> (2S,4S)-4-Hydroxy-2,3,4,5-tetrahydrodipicolinate + H2O (R10147, EC 4.3.3.7). Catalysed by 4-hydroxy-tetrahydrodipicolinate synthase: mosA (RL1502), dapA1 (RL1811), RL3247, RL3594, RL4423, dapA2 (RL4484), pRL110028, pRL120004, pRL120328, pRL120528, pRL120776, pRL90100.
4) (2S,4S)-4-Hydroxy-2,3,4,5-tetrahydrodipicolinate => 2,3,4,5-Tetrahydrodipicolinate. 2,3,4,5-Tetrahydrodipicolinate + NAD+ + H2O <=> (2S,4S)-4-Hydroxy-2,3,4,5-tetrahydrodipicolinate + NADH + H+ (R04198, EC 1.17.1.8). Catalysed by 4-hydroxy-tetrahydrodipicolinate reductase: dapB1 (RL0180), dapB2 (RL3002). Alternatively: 2,3,4,5-Tetrahydrodipicolinate + NADP+ + H2O <=> (2S,4S)-4-Hydroxy-2,3,4,5-tetrahydrodipicolinate + NADPH + H+ (R04199, EC 1.17.1.8). Catalysed by 4-hydroxy-tetrahydrodipicolinate reductase: dapB1, dapB2.
5) 2,3,4,5-Tetrahydrodipicolinate => N-Succinyl-2-L-amino-6-oxoheptanedioate. Succinyl-CoA + 2,3,4,5-Tetrahydrodipicolinate + H2O <=> CoA + N-Succinyl-2-L-amino-6-oxoheptanedioate (R04365, EC 2.3.1.117). Catalysed by 2,3,4,5-tetrahydropyridine-2,6-dicarboxylate N-succinyltransferase: dapD (RL0437).
6) N-Succinyl-2-L-amino-6-oxoheptanedioate => N-Succinyl-LL-2,6-diaminoheptanedioate. N-Succinyl-LL-2,6-diaminoheptanedioate + 2-Oxoglutarate <=> N-Succinyl-2-L-amino-6-oxoheptanedioate + L-Glutamate (R04475, EC 2.6.1.17). Catalysed by acetylornithine/N-succinyldiaminopimelate aminotransferase: gabT2 (RL0549).
7) N-Succinyl-LL-2,6-diaminoheptanedioate => LL-2,6-Diaminoheptanedioate. N-Succinyl-LL-2,6-diaminoheptanedioate + H2O <=> Succinate + LL-2,6-Diaminoheptanedioate (R02734, EC 3.5.1.18). Catalysed by succinyl-diaminopimelate desuccinylase: dapE (RL0436).
8) LL-2,6-Diaminoheptanedioate <=> meso-2,6-Diaminoheptanedioate (R02735, EC 5.1.1.7). Catalysed by diaminopimelate epimerase: dapF (RL4545).
9) meso-2,6-Diaminoheptanedioate => L-Lysine. meso-2,6-Diaminoheptanedioate <=> L-Lysine + CO2 (R00451, EC 4.1.1.20). Catalysed by diaminopimelate decarboxylase: lysA (RL4325).

Histidine biosynthesis, PRPP => histidine (module M00026, complete in this genome)
1) 5-Phospho-alpha-D-ribose 1-diphosphate => 1-(5-Phospho-D-ribosyl)-ATP. 1-(5-Phospho-D-ribosyl)-ATP + Diphosphate <=> ATP + 5-Phospho-alpha-D-ribose 1-diphosphate (R01071, EC 2.4.2.17). Catalysed by ATP phosphoribosyltransferase: hisG (RL0879); ATP phosphoribosyltransferase regulatory subunit: hisZ (RL0878).
2) 1-(5-Phospho-D-ribosyl)-ATP => Phosphoribosyl-AMP. 1-(5-Phospho-D-ribosyl)-ATP + H2O <=> Phosphoribosyl-AMP + Diphosphate (R04035, EC 3.6.1.31). Catalysed by phosphoribosyl-ATP pyrophosphohydrolase: RL0041.
3) Phosphoribosyl-AMP => 5-(5-Phospho-D-ribosylaminoformimino)-1-(5-phosphoribosyl)-imidazole-4-carboxamide. Phosphoribosyl-AMP + H2O <=> 5-(5-Phospho-D-ribosylaminoformimino)-1-(5-phosphoribosyl)-imidazole-4-carboxamide (R04037, EC 3.5.4.19). Catalysed by phosphoribosyl-AMP cyclohydrolase: hisI (RL2532).
4) 5-(5-Phospho-D-ribosylaminoformimino)-1-(5-phosphoribosyl)-imidazole-4-carboxamide <=> N-(5'-Phospho-D-1'-ribulosylformimino)-5-amino-1-(5''-phospho-D-ribosyl)-4-imidazolecarboxamide (R04640, EC 5.3.1.16). Catalysed by phosphoribosylformimino-5-aminoimidazole carboxamide ribotide isomerase: hisA (RL0043).
5) N-(5'-Phospho-D-1'-ribulosylformimino)-5-amino-1-(5''-phospho-D-ribosyl)-4-imidazolecarboxamide => D-erythro-1-(Imidazol-4-yl)glycerol 3-phosphate. N-(5'-Phospho-D-1'-ribulosylformimino)-5-amino-1-(5''-phospho-D-ribosyl)-4-imidazolecarboxamide + L-Glutamine <=> D-erythro-1-(Imidazol-4-yl)glycerol 3-phosphate + 1-(5'-Phosphoribosyl)-5-amino-4-imidazolecarboxamide + L-Glutamate (R04558, EC 4.3.2.10). Catalysed by imidazole glycerol-phosphate synthase subunit HisF: hisF (RL0042), RL0819; imidazole glycerol-phosphate synthase subunit HisH: hisH (RL0046), hisH2 (RL0820).
6) D-erythro-1-(Imidazol-4-yl)glycerol 3-phosphate => 3-(Imidazol-4-yl)-2-oxopropyl phosphate. D-erythro-1-(Imidazol-4-yl)glycerol 3-phosphate <=> 3-(Imidazol-4-yl)-2-oxopropyl phosphate + H2O (R03457, EC 4.2.1.19). Catalysed by imidazoleglycerol-phosphate dehydratase: hisB (RL0048).
7) 3-(Imidazol-4-yl)-2-oxopropyl phosphate => L-Histidinol phosphate. L-Histidinol phosphate + 2-Oxoglutarate <=> 3-(Imidazol-4-yl)-2-oxopropyl phosphate + L-Glutamate (R03243, EC 2.6.1.9). Catalysed by histidinol-phosphate aminotransferase: hisC3 (RL1482), hisC1 (RL4338), hisC2 (RL4629).
8) L-Histidinol phosphate => L-Histidinol. L-Histidinol phosphate + H2O <=> L-Histidinol + Orthophosphate (R03013, EC 3.1.3.15). Catalysed by histidinol-phosphatase: RL4091.
9) L-Histidinol => L-Histidinal. L-Histidinol + NAD+ <=> L-Histidinal + NADH + H+ (R03012, EC 1.1.1.23). Catalysed by histidinol dehydrogenase: hisD1 (RL0613).
10) L-Histidinal => L-Histidine. L-Histidinal + H2O + NAD+ <=> L-Histidine + NADH + H+ (R01163, EC 1.1.1.23). Catalysed by histidinol dehydrogenase: hisD1.

Shikimate pathway, phosphoenolpyruvate + erythrose-4P => chorismate (module M00022, complete in this genome)
1) Phosphoenolpyruvate + D-Erythrose 4-phosphate => 2-Dehydro-3-deoxy-D-arabino-heptonate 7-phosphate. Phosphoenolpyruvate + D-Erythrose 4-phosphate + H2O <=> 2-Dehydro-3-deoxy-D-arabino-heptonate 7-phosphate + Orthophosphate (R01826, EC 2.5.1.54). Catalysed by 3-deoxy-7-phosphoheptulonate synthase: aroG (RL2686), RL2692.
2) 2-Dehydro-3-deoxy-D-arabino-heptonate 7-phosphate => 3-Dehydroquinate. 2-Dehydro-3-deoxy-D-arabino-heptonate 7-phosphate <=> 3-Dehydroquinate + Orthophosphate (R03083, EC 4.2.3.4). Catalysed by 3-dehydroquinate synthase: aroB (RL4352).
3) 3-Dehydroquinate => 3-Dehydroshikimate. 3-Dehydroquinate <=> 3-Dehydroshikimate + H2O (R03084, EC 4.2.1.10). Catalysed by 3-dehydroquinate dehydratase II: RL2090, pRL110076.
4) 3-Dehydroshikimate => Shikimate. Shikimate + NADP+ <=> 3-Dehydroshikimate + NADPH + H+ (R02413, EC 1.1.1.25). Catalysed by shikimate dehydrogenase: RL0003, aroE (RL2845).
5) Shikimate => Shikimate 3-phosphate. ATP + Shikimate <=> ADP + Shikimate 3-phosphate (R02412, EC 2.7.1.71). Catalysed by shikimate kinase: aroK (RL4353).
6) Shikimate 3-phosphate => 5-O-(1-Carboxyvinyl)-3-phosphoshikimate. Phosphoenolpyruvate + Shikimate 3-phosphate <=> Orthophosphate + 5-O-(1-Carboxyvinyl)-3-phosphoshikimate (R03460, EC 2.5.1.19). Catalysed by 3-phosphoshikimate 1-carboxyvinyltransferase: aroA1 (RL0108), aroA2 (RL0945).
7) 5-O-(1-Carboxyvinyl)-3-phosphoshikimate => Chorismate. 5-O-(1-Carboxyvinyl)-3-phosphoshikimate <=> Chorismate + Orthophosphate (R01714, EC 4.2.3.5). Catalysed by chorismate synthase: aroC (RL1007).

Tryptophan biosynthesis, chorismate => tryptophan (module M00023, complete in this genome)
1) Chorismate => Anthranilate. Chorismate + Ammonia <=> Anthranilate + Pyruvate + H2O (R00985, EC 4.1.3.27). Catalysed by anthranilate synthase: trpE (RL3521). Alternatively: Chorismate + L-Glutamine <=> Anthranilate + Pyruvate + L-Glutamate (R00986, EC 4.1.3.27). Catalysed by anthranilate synthase: trpE.
2) Anthranilate => N-(5-Phospho-D-ribosyl)anthranilate. N-(5-Phospho-D-ribosyl)anthranilate + Diphosphate <=> Anthranilate + 5-Phospho-alpha-D-ribose 1-diphosphate (R01073, EC 2.4.2.18). Catalysed by anthranilate phosphoribosyltransferase: trpD (RL2493).
3) N-(5-Phospho-D-ribosyl)anthranilate <=> 1-(2-Carboxyphenylamino)-1-deoxy-D-ribulose 5-phosphate (R03509, EC 5.3.1.24). Catalysed by phosphoribosylanthranilate isomerase: RL0020.
4) 1-(2-Carboxyphenylamino)-1-deoxy-D-ribulose 5-phosphate => Indoleglycerol phosphate. 1-(2-Carboxyphenylamino)-1-deoxy-D-ribulose 5-phosphate <=> Indoleglycerol phosphate + CO2 + H2O (R03508, EC 4.1.1.48). Catalysed by indole-3-glycerol phosphate synthase: trpC (RL2494).
5) Indoleglycerol phosphate => L-Tryptophan. L-Serine + Indoleglycerol phosphate <=> L-Tryptophan + D-Glyceraldehyde 3-phosphate + H2O (R02722, EC 4.2.1.20). Catalysed by tryptophan synthase alpha chain: trpA (RL0022); tryptophan synthase beta chain: trpB (RL0021).

Ornithine biosynthesis, glutamate => ornithine (module M00028, complete in this genome)
1) L-Glutamate => N-Acetyl-L-glutamate. Acetyl-CoA + L-Glutamate <=> CoA + N-Acetyl-L-glutamate (R00259, EC 2.3.1.1). Catalysed by glutamate N-acetyltransferase / amino-acid N-acetyltransferase: argJ (RL4296).
2) N-Acetyl-L-glutamate => N-Acetyl-L-glutamate 5-phosphate. ATP + N-Acetyl-L-glutamate <=> ADP + N-Acetyl-L-glutamate 5-phosphate (R02649, EC 2.7.2.8). Catalysed by acetylglutamate kinase: argB (RL0445).
3) N-Acetyl-L-glutamate 5-phosphate => N-Acetyl-L-glutamate 5-semialdehyde. N-Acetyl-L-glutamate 5-semialdehyde + Orthophosphate + NADP+ <=> N-Acetyl-L-glutamate 5-phosphate + NADPH + H+ (R03443, EC 1.2.1.38). Catalysed by N-acetyl-gamma-glutamyl-phosphate reductase: argC (RL1668).
4) N-Acetyl-L-glutamate 5-semialdehyde => N-Acetylornithine. N-Acetylornithine + 2-Oxoglutarate <=> N-Acetyl-L-glutamate 5-semialdehyde + L-Glutamate (R02283, EC 2.6.1.11). Catalysed by acetylornithine/N-succinyldiaminopimelate aminotransferase: gabT2.
5) N-Acetylornithine => L-Ornithine. N-Acetylornithine + H2O <=> Acetate + L-Ornithine (R00669, EC 3.5.1.16). Catalysed by acetylornithine deacetylase: pRL120633. Alternatively: N-Acetylornithine + L-Glutamate <=> L-Ornithine + N-Acetyl-L-glutamate (R02282, EC 2.3.1.35). Catalysed by glutamate N-acetyltransferase / amino-acid N-acetyltransferase: argJ.

Glycolysis, core module involving three-carbon compounds (module M00002, complete in this genome)
1) Glycerone phosphate <=> D-Glyceraldehyde 3-phosphate. D-Glyceraldehyde 3-phosphate <=> Glycerone phosphate (R01015, EC 5.3.1.1). Catalysed by triosephosphate isomerase (TIM): tpiA (RL2513).
2) D-Glyceraldehyde 3-phosphate <=> 3-Phospho-D-glyceroyl phosphate. D-Glyceraldehyde 3-phosphate + Orthophosphate + NAD+ <=> 3-Phospho-D-glyceroyl phosphate + NADH + H+ (R01061, EC 1.2.1.12). Catalysed by glyceraldehyde 3-phosphate dehydrogenase (phosphorylating): gap (RL4007).
3) 3-Phospho-D-glyceroyl phosphate <=> 3-Phospho-D-glycerate. ATP + 3-Phospho-D-glycerate <=> ADP + 3-Phospho-D-glyceroyl phosphate (R01512, EC 2.7.2.3). Catalysed by phosphoglycerate kinase: pgk (RL4011).
4) 3-Phospho-D-glycerate <=> 2-Phospho-D-glycerate. 2-Phospho-D-glycerate <=> 3-Phospho-D-glycerate (R01518, EC 5.4.2.11). Catalysed by 2,3-bisphosphoglycerate-dependent phosphoglycerate mutase: gpmA (RL0179), RL2665.
5) 2-Phospho-D-glycerate <=> Phosphoenolpyruvate. 2-Phospho-D-glycerate <=> Phosphoenolpyruvate + H2O (R00658, EC 4.2.1.11). Catalysed by enolase 1/2/3: eno (RL2239).
6) Phosphoenolpyruvate => Pyruvate. ATP + Pyruvate <=> ADP + Phosphoenolpyruvate (R00200, EC 2.7.1.40). Catalysed by pyruvate kinase: ttuE (RL4060).

Threonine biosynthesis, aspartate => homoserine => threonine (module M00018, complete in this genome)
1) L-Aspartate => 4-Phospho-L-aspartate. Reaction R00480 (aspC), as in step 1 of module M00016.
2) 4-Phospho-L-aspartate => L-Aspartate 4-semialdehyde. Reaction R02291 (asd), as in step 2 of module M00016.
3) L-Aspartate 4-semialdehyde => L-Homoserine. L-Homoserine + NAD+ <=> L-Aspartate 4-semialdehyde + NADH + H+ (R01773, EC 1.1.1.3). Catalysed by homoserine dehydrogenase: hom1 (RL2097), hom2 (pRL80071). Alternatively: L-Homoserine + NADP+ <=> L-Aspartate 4-semialdehyde + NADPH + H+ (R01775, EC 1.1.1.3). Catalysed by homoserine dehydrogenase: hom1, hom2.
4) L-Homoserine => O-Phospho-L-homoserine. ATP + L-Homoserine <=> ADP + O-Phospho-L-homoserine (R01771, EC 2.7.1.39). Catalysed by homoserine kinase type II: thrB (RL1031).
5) O-Phospho-L-homoserine => L-Threonine. O-Phospho-L-homoserine + H2O <=> L-Threonine + Orthophosphate (R01466, EC 4.2.3.1). Catalysed by threonine synthase: thrC (RL1062).

Pentose phosphate pathway, non-oxidative phase, fructose-6P => ribose-5P (module M00007, complete in this genome)
1) D-Fructose 6-phosphate + D-Glyceraldehyde 3-phosphate <=> D-Erythrose 4-phosphate + D-Xylulose 5-phosphate (R01067, EC 2.2.1.1). Catalysed by transketolase: RL2718, RL2719, cbbT (RL4006), pRL100453.
2) D-Erythrose 4-phosphate + D-Fructose 6-phosphate <=> Sedoheptulose 7-phosphate + D-Glyceraldehyde 3-phosphate. Sedoheptulose 7-phosphate + D-Glyceraldehyde 3-phosphate <=> D-Erythrose 4-phosphate + D-Fructose 6-phosphate (R08575, EC 2.2.1.2). Catalysed by transaldolase: talB (RL4203).
3) Sedoheptulose 7-phosphate + D-Glyceraldehyde 3-phosphate <=> D-Ribose 5-phosphate + D-Xylulose 5-phosphate (R01641, EC 2.2.1.1). Catalysed by transketolase: RL2718, RL2719, cbbT, pRL100453.
4) D-Xylulose 5-phosphate <=> D-Ribulose 5-phosphate. D-Ribulose 5-phosphate <=> D-Xylulose 5-phosphate (R01529, EC 5.1.3.1). Catalysed by ribulose-phosphate 3-epimerase: rpe (RL2598), pRL120033.
5) D-Ribulose 5-phosphate <=> D-Ribose 5-phosphate. D-Ribose 5-phosphate <=> D-Ribulose 5-phosphate (R01056, EC 5.3.1.6). Catalysed by ribose 5-phosphate isomerase A: rpiA (RL2698); ribose 5-phosphate isomerase B: rpiB (RL2547).

Serine biosynthesis, glycerate-3P => serine (module M00020, complete in this genome)
1) 3-Phospho-D-glycerate <=> 3-Phosphonooxypyruvate. 3-Phospho-D-glycerate + NAD+ <=> 3-Phosphonooxypyruvate + NADH + H+ (R01513, EC 1.1.1.95). Catalysed by D-3-phosphoglycerate dehydrogenase / 2-oxoglutarate reductase: RL3960, pRL120588.
2) 3-Phosphonooxypyruvate <=> O-Phospho-L-serine. O-Phospho-L-serine + 2-Oxoglutarate <=> 3-Phosphonooxypyruvate + L-Glutamate (R04173, EC 2.6.1.52). Catalysed by phosphoserine aminotransferase: serC (RL3961).
3) O-Phospho-L-serine => L-Serine. O-Phospho-L-serine + H2O <=> L-Serine + Orthophosphate (R00582, EC 3.1.3.3). Catalysed by phosphoserine phosphatase: serB (RL3250).

Phenylalanine biosynthesis, chorismate => phenylpyruvate => phenylalanine (module M00024, complete in this genome)
1) Chorismate <=> Prephenate (R01715, EC 5.4.99.5). Catalysed by chorismate mutase: RL4548.
2) Prephenate => Phenylpyruvate. Prephenate <=> Phenylpyruvate + H2O + CO2 (R01373, EC 4.2.1.51). Catalysed by prephenate dehydratase: RL0139.
3) Phenylpyruvate => L-Phenylalanine. L-Phenylalanine + 2-Oxoglutarate <=> Phenylpyruvate + L-Glutamate (R00694, EC 2.6.1.1, 2.6.1.57, 2.6.1.9). Catalysed by aspartate aminotransferase: aatA (RL3443), aatA2 (pRL100431), aatA3 (pRL120409); histidinol-phosphate aminotransferase: hisC3, hisC1, hisC2; aromatic-amino-acid transaminase: aspC (RL4471), pRL100056.

Tyrosine biosynthesis, chorismate => arogenate => tyrosine (module M00040, complete in this genome)
1) Chorismate => Prephenate. Reaction R01715 (RL4548), as in step 1 of module M00024.
2) Prephenate => L-Arogenate. Oxaloacetate + L-Arogenate <=> L-Aspartate + Prephenate (R01731, EC 2.6.1.57). Catalysed by aromatic-amino-acid transaminase: aspC, pRL100056.
3) L-Arogenate => L-Tyrosine. L-Arogenate + NAD+ <=> L-Tyrosine + CO2 + NADH + H+ (R00732, EC 1.3.1.43). Catalysed by cyclohexadieny/prephenate dehydrogenase: tyrC (RL4337).

Citrate cycle, first carbon oxidation, oxaloacetate => 2-oxoglutarate (module M00010, complete in this genome)
1) Oxaloacetate + Acetyl-CoA => Citrate. Citrate + CoA <=> Acetyl-CoA + H2O + Oxaloacetate (R00351, EC 2.3.3.1). Catalysed by citrate synthase: ccsA (RL2234), gltA2 (RL2508), citZ (RL2509).
2) Citrate => Isocitrate. Citrate <=> cis-Aconitate + H2O (R01325, EC 4.2.1.3). Catalysed by aconitate hydratase: acnA (RL4536). Then: Isocitrate <=> cis-Aconitate + H2O (R01900, EC 4.2.1.3). Catalysed by aconitate hydratase: acnA. Alternatively: Citrate <=> Isocitrate (R01324, EC 4.2.1.3). Catalysed by aconitate hydratase: acnA.
3) Isocitrate => 2-Oxoglutarate. Isocitrate + NADP+ <=> Oxalosuccinate + NADPH + H+ (R01899, EC 1.1.1.42). Catalysed by isocitrate dehydrogenase: icd (RL2631). Then: Oxalosuccinate <=> 2-Oxoglutarate + CO2 (R00268, EC 1.1.1.42). Catalysed by isocitrate dehydrogenase: icd. Alternatively: Isocitrate + NADP+ <=> 2-Oxoglutarate + CO2 + NADPH + H+ (R00267, EC 1.1.1.42). Catalysed by isocitrate dehydrogenase: icd.

Proline biosynthesis, glutamate => proline (module M00015, complete in this genome)
1) L-Glutamate => L-Glutamyl 5-phosphate. ATP + L-Glutamate <=> ADP + L-Glutamyl 5-phosphate (R00239, EC 2.7.2.11). Catalysed by glutamate 5-kinase: proB (RL4682).
2) L-Glutamyl 5-phosphate => L-Glutamate 5-semialdehyde. L-Glutamate 5-semialdehyde + Orthophosphate + NADP+ <=> L-Glutamyl 5-phosphate + NADPH + H+ (R03313, EC 1.2.1.41). Catalysed by glutamate-5-semialdehyde dehydrogenase: proA (RL4683).
3) L-Glutamate 5-semialdehyde => (S)-1-Pyrroline-5-carboxylate. L-Glutamate 5-semialdehyde <=> (S)-1-Pyrroline-5-carboxylate + H2O (R03314). Non-enzymatic.
4) (S)-1-Pyrroline-5-carboxylate => L-Proline. L-Proline + NADP+ <=> (S)-1-Pyrroline-5-carboxylate + NADPH + H+ (R01251, EC 1.5.1.2). Catalysed by pyrroline-5-carboxylate reductase: proC1 (RL3460), proC2 (pRL120421).

Arginine biosynthesis, ornithine => arginine (module M00844, complete in this genome)
1) Carbamoyl phosphate + L-Ornithine => L-Citrulline. Carbamoyl phosphate + L-Ornithine <=> Orthophosphate + L-Citrulline (R01398, EC 2.1.3.3). Catalysed by ornithine carbamoyltransferase: argF (RL0550).
2) L-Citrulline + L-Aspartate => N-(L-Arginino)succinate. ATP + L-Citrulline + L-Aspartate <=> AMP + Diphosphate + N-(L-Arginino)succinate (R01954, EC 6.3.4.5). Catalysed by argininosuccinate synthase: argG (RL2987), argG (RL4515).
3) N-(L-Arginino)succinate => L-Arginine + Fumarate. N-(L-Arginino)succinate <=> Fumarate + L-Arginine (R01086, EC 4.3.2.1). Catalysed by argininosuccinate lyase: argH (RL4323).

Cysteine biosynthesis, serine => cysteine (module M00021, complete in this genome)
1) L-Serine => O-Acetyl-L-serine. L-Serine + Acetyl-CoA <=> O-Acetyl-L-serine + CoA (R00586, EC 2.3.1.30). Catalysed by serine O-acetyltransferase: cysE1 (RL2209), cysE2 (RL4152).
2) O-Acetyl-L-serine + Hydrogen sulfide => L-Cysteine. O-Acetyl-L-serine + Hydrogen sulfide <=> L-Cysteine + Acetate (R00897, EC 2.5.1.47). Catalysed by cysteine synthase: cysK (RL0340), cysB (RL1979).

Methionine biosynthesis, aspartate => homoserine => methionine (module M00017, partly present)
1) L-Aspartate => 4-Phospho-L-aspartate. Reaction R00480 (aspC), as in step 1 of module M00016.
2) 4-Phospho-L-aspartate => L-Aspartate 4-semialdehyde. Reaction R02291 (asd), as in step 2 of module M00016.
3) L-Aspartate 4-semialdehyde => L-Homoserine. Reaction R01773 (hom1, hom2), as in step 3 of module M00018. Alternatively: Reaction R01775 (hom1, hom2), as in step 3 of module M00018.
4) L-Homoserine => O-Succinyl-L-homoserine. Succinyl-CoA + L-Homoserine <=> CoA + O-Succinyl-L-homoserine (R01777, EC 2.3.1.46). Catalysed by homoserine O-acetyltransferase/O-succinyltransferase: metX (pRL100137); homoserine O-succinyltransferase/O-acetyltransferase: metA (RL4606).
5) O-Succinyl-L-homoserine => L-Cystathionine. Reaction R03260. No gene is listed for this step.
6) From the product of step 3: L-Homoserine => O-Phospho-L-homoserine. Reaction R01771 (thrB), as in step 4 of module M00018.
7) O-Phospho-L-homoserine => L-Cystathionine. Reaction R13363. No gene is listed for this step.
8) L-Cystathionine => L-Homocysteine. L-Cystathionine + H2O <=> L-Homocysteine + Ammonia + Pyruvate (R01286, EC 4.4.1.13). Catalysed by cysteine-S-conjugate beta-lyase: metC (RL2205).
9) L-Homocysteine => L-Methionine. 5-Methyltetrahydrofolate + L-Homocysteine <=> Tetrahydrofolate + L-Methionine (R00946, EC 2.1.1.13). Catalysed by 5-methyltetrahydrofolate--homocysteine methyltransferase: metH (RL3362).

Tyrosine biosynthesis, chorismate => HPP => tyrosine (module M00025, partly present)
1) Chorismate => Prephenate. Reaction R01715 (RL4548), as in step 1 of module M00024.
2) Prephenate => 3-(4-Hydroxyphenyl)pyruvate. Prephenate + NAD+ <=> 3-(4-Hydroxyphenyl)pyruvate + CO2 + NADH + H+ (R01728, EC 1.3.1.12). Catalysed by cyclohexadieny/prephenate dehydrogenase: tyrC.
3) 3-(4-Hydroxyphenyl)pyruvate => L-Tyrosine. L-Tyrosine + 2-Oxoglutarate <=> 3-(4-Hydroxyphenyl)pyruvate + L-Glutamate (R00734, EC 2.6.1.1, 2.6.1.57, 2.6.1.9). Catalysed by aspartate aminotransferase: aatA, aatA2, aatA3; histidinol-phosphate aminotransferase: hisC3, hisC1, hisC2; aromatic-amino-acid transaminase: aspC, pRL100056.

Isoleucine biosynthesis, pyruvate => 2-oxobutanoate (module M00535, partly present)
1) Pyruvate => (R)-2-Methylmalate. Reaction R07399. No gene is listed for this step.
2) (R)-2-Methylmalate => 2-Methylmaleate. (R)-2-Methylmalate <=> 2-Methylmaleate + H2O (R03896, EC 4.2.1.35). Catalysed by 3-isopropylmalate/(R)-2-methylmalate dehydratase large subunit: RL4555; 3-isopropylmalate/(R)-2-methylmalate dehydratase small subunit: leuD (RL4705).
3) 2-Methylmaleate => D-erythro-3-Methylmalate. 2-Methylmaleate + H2O <=> D-erythro-3-Methylmalate (R03898, EC 4.2.1.35). Catalysed by 3-isopropylmalate/(R)-2-methylmalate dehydratase large subunit: RL4555; 3-isopropylmalate/(R)-2-methylmalate dehydratase small subunit: leuD.
4) D-erythro-3-Methylmalate => 2-Oxobutanoate. 2-Oxobutanoate + CO2 + NADH + H+ <=> D-erythro-3-Methylmalate + NAD+ (R00994, EC 1.1.1.85). Catalysed by 3-isopropylmalate dehydrogenase: leuB (RL4707).

Further reactions
* N-Acetyl-L-citrulline => L-Citrulline. N-Acetyl-L-citrulline + H2O <=> Acetate + L-Citrulline (R09107, EC 3.5.1.16). Catalysed by acetylornithine deacetylase: pRL120633.
* L-Threonine => 2-Oxobutanoate. L-Threonine <=> 2-Oxobutanoate + Ammonia (R00996, EC 4.3.1.19). Catalysed by threonine dehydratase: ilvA1 (RL1953), tdcB1 (RL4051), tdcB2 (pRL120052); L-serine/L-threonine ammonia-lyase: ilvA2 (RL4706).
* L-Methionine => S-Adenosyl-L-methionine. Orthophosphate + Diphosphate + S-Adenosyl-L-methionine <=> ATP + L-Methionine + H2O (R00177, EC 2.5.1.6). Catalysed by S-adenosylmethionine synthetase: metK (RL0389).
* S-Adenosyl-L-homocysteine => S-Ribosyl-L-homocysteine. S-Adenosyl-L-homocysteine + H2O <=> S-Ribosyl-L-homocysteine + Adenine (R00194, EC 3.2.2.9). Catalysed by adenosylhomocysteine nucleosidase: RL0316.
* L-Arginine => L-Ornithine + Urea. L-Arginine + H2O <=> L-Ornithine + Urea (R00551, EC 3.5.3.1). Catalysed by arginase: arcA (RL4384).
* D-Fructose 1,6-bisphosphate <=> D-Glyceraldehyde 3-phosphate. D-Fructose 1,6-bisphosphate <=> Glycerone phosphate + D-Glyceraldehyde 3-phosphate (R01068, EC 4.1.2.13). Catalysed by fructose-bisphosphate aldolase, class I: RL4012; fructose-bisphosphate aldolase, class II: pRL120196; fructose-bisphosphate aldolase, class I: pRL120027.
* L-Arogenate => L-Phenylalanine. L-Arogenate <=> L-Phenylalanine + H2O + CO2 (R00691, EC 4.2.1.51). Catalysed by prephenate dehydratase: RL0139.
* D-Ribose 5-phosphate => 5-Phospho-alpha-D-ribose 1-diphosphate. ATP + D-Ribose 5-phosphate <=> AMP + 5-Phospho-alpha-D-ribose 1-diphosphate (R01049, EC 2.7.6.1). Catalysed by ribose-phosphate pyrophosphokinase: prs (RL3468).
* Pyruvate => Oxaloacetate. ATP + Pyruvate + HCO3- <=> ADP + Orthophosphate + Oxaloacetate (R00344, EC 6.4.1.1). Catalysed by pyruvate carboxylase: RL4638.
* 3-Methyl-2-oxobutanoic acid => alpha-Isopropylmalate. alpha-Isopropylmalate + CoA <=> Acetyl-CoA + 3-Methyl-2-oxobutanoic acid + H2O (R01213, EC 2.3.3.13). Catalysed by 2-isopropylmalate synthase: leuA2 (RL1538), leuA1 (RL3513).
* alpha-Isopropylmalate => (2R,3S)-3-Isopropylmalate. (2R,3S)-3-Isopropylmalate <=> alpha-Isopropylmalate (R10170, EC 4.2.1.33). Catalysed by 3-isopropylmalate/(R)-2-methylmalate dehydratase large subunit: RL4555; 3-isopropylmalate/(R)-2-methylmalate dehydratase small subunit: leuD.
* (2R,3S)-3-Isopropylmalate => 4-Methyl-2-oxopentanoate. (2R,3S)-3-Isopropylmalate + NAD+ <=> 4-Methyl-2-oxopentanoate + CO2 + NADH + H+ (R10052, EC 1.1.1.85). Catalysed by 3-isopropylmalate dehydrogenase: leuB.
* L-Aspartate <=> Oxaloacetate. L-Aspartate + 2-Oxoglutarate <=> Oxaloacetate + L-Glutamate (R00355, EC 2.6.1.1). Catalysed by aspartate aminotransferase: aatA, aatA2, aatA3.
* L-Aspartate => L-Asparagine. ATP + L-Aspartate + L-Glutamine + H2O <=> AMP + Diphosphate + L-Asparagine + L-Glutamate (R00578, EC 6.3.5.4). Catalysed by asparagine synthase (glutamine-hydrolysing): pRL100163.
* L-Glutamate => L-Glutamine. ATP + L-Glutamate + Ammonia <=> ADP + Orthophosphate + L-Glutamine (R00253, EC 6.3.1.2). Catalysed by glutamine synthetase: RL0755, RL1466, glnA (RL2392), RL3346, glnII (RL3549), glnT (pRL110554).
* L-Glutamine => L-Glutamate. 2 L-Glutamate + NADP+ <=> L-Glutamine + 2-Oxoglutarate + NADPH + H+ (R00114, EC 1.4.1.13). Catalysed by glutamate synthase (NADPH) large chain: gltB (RL4085); glutamate synthase (NADPH) small chain: gltD (RL4084).
* L-Threonine <=> Glycine. L-Threonine <=> Glycine + Acetaldehyde (R00751, EC 4.1.2.48). Catalysed by threonine aldolase: ltaE (RL4086).
* Glycine <=> L-Serine. 5,10-Methylenetetrahydrofolate + Glycine + H2O <=> Tetrahydrofolate + L-Serine (R00945, EC 2.1.2.1). Catalysed by glycine hydroxymethyltransferase: glyA (RL1620).
* L-Serine => Pyruvate. L-Serine <=> Pyruvate + Ammonia (R00220, EC 4.3.1.17, 4.3.1.19). Catalysed by L-serine dehydratase: sdaA (RL2544); threonine dehydratase: ilvA1, tdcB1, tdcB2; L-serine/L-threonine ammonia-lyase: ilvA2.
* L-Ornithine => L-Proline. L-Ornithine <=> L-Proline + Ammonia (R00671, EC 4.3.1.12). Catalysed by ornithine cyclodeaminase: arcB1 (RL3095).
* (S)-1-Pyrroline-5-carboxylate => L-Proline. L-Proline + NAD+ <=> (S)-1-Pyrroline-5-carboxylate + NADH + H+ (R01248, EC 1.5.1.2). Catalysed by pyrroline-5-carboxylate reductase: proC1, proC2.
* O-Phospho-L-serine => L-Cysteine. O-Phospho-L-serine + Hydrogen sulfide <=> L-Cysteine + Orthophosphate (R07274, EC 2.5.1.47). Catalysed by cysteine synthase: cysK, cysB.
* L-Phenylalanine => L-Tyrosine. Tetrahydrobiopterin + L-Phenylalanine + Oxygen <=> Dihydrobiopterin + L-Tyrosine + H2O (R01795, EC 1.14.16.1). Catalysed by phenylalanine-4-hydroxylase: phhA (RL1860).
* L-Histidinol => L-Histidine. L-Histidinol + 2 NAD+ + H2O <=> L-Histidine + 2 NADH + 2 H+ (R01158, EC 1.1.1.23). Catalysed by histidinol dehydrogenase: hisD1.
* L-Leucine <=> 4-Methyl-2-oxopentanoate. L-Leucine + 2-Oxoglutarate <=> 4-Methyl-2-oxopentanoate + L-Glutamate (R01090, EC 2.6.1.42). Catalysed by branched-chain amino acid aminotransferase: ilvE, ilvE1.

Modules complete in this genome
* Valine/isoleucine biosynthesis, pyruvate => valine / 2-oxobutanoate => isoleucine (M00019)
* Serine biosynthesis, glycerate-3P => serine (M00020)
* Cysteine biosynthesis, serine => cysteine (M00021)
* Shikimate pathway, phosphoenolpyruvate + erythrose-4P => chorismate (M00022)
* Tryptophan biosynthesis, chorismate => tryptophan (M00023)
* Phenylalanine biosynthesis, chorismate => phenylpyruvate => phenylalanine (M00024)
* Histidine biosynthesis, PRPP => histidine (M00026)
* Ornithine biosynthesis, glutamate => ornithine (M00028)
* Tyrosine biosynthesis, chorismate => arogenate => tyrosine (M00040)
* Citrate cycle, first carbon oxidation, oxaloacetate => 2-oxoglutarate (M00010)
* Glycolysis, core module involving three-carbon compounds (M00002)
* PRPP biosynthesis, ribose-5P => PRPP (M00005)
* Pentose phosphate pathway, non-oxidative phase, fructose-6P => ribose-5P (M00007)
* Proline biosynthesis, glutamate => proline (M00015)
* Lysine biosynthesis, succinyl-DAP pathway, aspartate => lysine (M00016)
* Threonine biosynthesis, aspartate => homoserine => threonine (M00018)
* Isoleucine biosynthesis, threonine => 2-oxobutanoate => isoleucine (M00570)
* Leucine biosynthesis, 2-oxoisovalerate => 2-oxoisocaproate (M00432)
* Arginine biosynthesis, ornithine => arginine (M00844)
